One subsystem of Oscillatoria-nigro-viridis (paromita98/RECONSTRUCTION-OF-GENOME-SCALE-METABOLIC-MODEL), a genome-scale metabolic model of an organism or community that the file does not name: 5 reactions and 1 gene.

1. carotenoid beta-end group lyase (decyclizing), EC 5.5.1.19
   Lycopene => gamma-Carotene  (cytosol)
   Genes: NC_019729_1_6836892_6838985
   KEGG R05341; MetaNetX MNXR101031

2. carotenoid beta-end group lyase (decyclizing), EC 5.5.1.19
   gamma-Carotene => beta-Carotene  (cytosol)
   Genes: NC_019729_1_6836892_6838985
   KEGG R03824; MetaNetX MNXR100063

3. carotenoid beta-end group lyase (decyclizing), EC 5.5.1.19
   delta-Carotene => alpha-Carotene  (cytosol)
   Genes: NC_019729_1_6836892_6838985
   KEGG R06962; MetaNetX MNXR101028

4. carotenoid beta-end group lyase (decyclizing), EC 5.5.1.19
   Neurosporene => beta-Zeacarotene  (cytosol)
   Genes: NC_019729_1_6836892_6838985
   KEGG R04801; MetaNetX MNXR109126

5. carotenoid beta-end group lyase (decyclizing), EC 5.5.1.19
   beta-Zeacarotene => 7,8-Dihydro-beta-carotene  (cytosol)
   Genes: NC_019729_1_6836892_6838985
   KEGG R07856; MetaNetX MNXR111439

Subsystem: lutein biosynthesis